Thiamine metabolism in Saccharomyces cerevisiae S288C
Subsystem of Model Exported from COBRA Toolbox (hongzhonglu/yeast_GEM_multi_omics_analysis), a genome-scale metabolic model of Saccharomyces cerevisiae S288C. It holds 8 reactions and 5 genes.

reaction | equation | compartment | EC | gene rule | PMID
r_1603: 4-amino-5-hydroxymethyl-2-methylpyrimidine synthetase | 5'-phosphoribosyl-5-aminoimidazole => 4-amino-5-hydroxymethyl-2-methylpyrimidine + glycolaldehyde + H+ + phosphate | cytoplasm | - | THI5 | -
r_0561: hydroxymethylpyrimidine kinase (ATP) | 4-amino-5-hydroxymethyl-2-methylpyrimidine + ATP => 4-amino-2-methyl-5-phosphomethylpyrimidine + ADP + H+ | cytoplasm | - | THI20 or THI21 or THI22 | -
r_0903: phosphomethylpyrimidine kinase | 4-amino-2-methyl-5-phosphomethylpyrimidine + ATP => 4-amino-2-methyl-5-diphosphomethylpyrimidine + ADP | cytoplasm | - | THI20 or THI21 or THI22 | -
r_1036: thiamine-phosphate diphosphorylase | 4-amino-2-methyl-5-diphosphomethylpyrimidine + 4-methyl-5-(2-phosphonooxyethyl)thiazole + H+ => diphosphate + TMP | cytoplasm | - | THI6 | -
r_2069: thiamine-phosphate kinase | ATP + TMP => ADP + TDP | cytoplasm | - | - | -
r_2065: thiaminase | H2O + thiamine => 4-amino-5-hydroxymethyl-2-methylpyrimidine + 5-(2-hydroxyethyl)-4-methylthiazole + H+ | cytoplasm | - | - | -
r_2070: thiazole phosphate synthesis (ribose 5-phosphate) | H+ + L-cysteine + L-glycine + O-acetyl-L-homoserine + ribose-5-phosphate => 4-methyl-5-(2-phosphonooxyethyl)thiazole + acetate + ammonium + CO2 + gamma-aminobutyrate + 3 H2O + pyruvate | cytoplasm | - | - | -
r_2071: thiazole phosphate synthesis (xylulose 5-phosphate) | D-xylulose 5-phosphate + H+ + L-cysteine + L-glycine + O-acetyl-L-homoserine => 4-methyl-5-(2-phosphonooxyethyl)thiazole + acetate + ammonium + CO2 + gamma-aminobutyrate + 3 H2O + pyruvate | cytoplasm | - | - | -

Genes: THI20, THI21, THI22, THI6, THI5